One subsystem of Generic genome-scale metabolic model of Homo sapiens (QuantitativeBiology/ai-hackathon-humangem), a genome-scale metabolic model of Homo sapiens: 170 reactions and 180 genes (part 2 of 2).

- 6,7-dihydro-5-oxo-LTB4 + H+ + NADPH <=> 6,7-dihydro-LTB4 + NADP+ in the mitochondria. unspecific monooxygenase (6,7-dihydro-5-oxo-LTB4) (EC 1.14.14.1), encoded by CYP3A43 or CYP3A5 or CYP2E1 or CYP2J2 or CYP1B1 or CYP2C9 or CYP2C8 or CYP1A1 or CYP1A2 or CYP4B1 or CYP2U1 or CYP3A4 or CYP3A7 or CYP2C19 or CYP2S1 or CYP4F11 or CYP4Z1 or CYP4F8 or CYP2F1 or CYP2A13 or CYP2A7 or CYP2A6. PMID 9694844.
- 6,7-dihydro-5-oxo-LTB4 + ATP + CoA => 5-oxo-12(R)-hydroxy-eicosa-(8E,10E,14Z)-trienoyl-CoA + AMP + PPi in the mitochondria. long-chain-fatty-acid-CoA ligase (6,7-dihydro-5-oxo-LTB4) (EC 6.2.1.3), encoded by ACSL4 or ACSBG1 or ACSL3 or ACSBG2 or SLC27A2 or ACSL1 or ACSL6 or ACSL5. PMID 9784915.
- 5-oxo-12(R)-hydroxy-eicosa-(8E,10E,14Z)-trienoyl-CoA + O2 => 5-oxo-12(R)-hydroxy-eicosa-(2E,8E,10E,14Z)-tetraenoyl-CoA + H2O2 in the mitochondria. acyl-CoA oxidase (5-oxo-12(R)-hydroxy-eicosa-(8E,10E,14Z)-trienoyl-CoA) (EC 1.3.3.6), encoded by ACOX3 or ACOX1. PMID 7649996.
- 5-oxo-12(R)-hydroxy-eicosa-(2E,8E,10E,14Z)-tetraenoyl-CoA + H2O => 3(S),12(R)-dihydroxy-5-oxo-eicosa-(8E,10E,14Z)-trienoyl-CoA in the mitochondria. hydroxyacyl-CoA dehydrogenase trifunctional multienzyme complex (EC 4.2.1.17), encoded by HADHA. PMID 7649996.
- 3(S),12(R)-dihydroxy-5-oxo-eicosa-(8E,10E,14Z)-trienoyl-CoA + NAD+ => 3,5-dioxo-12(R)-hydroxy-eicosa-(8E,10E,14Z)-trienoyl-CoA + H+ + NADH in the mitochondria. 3-hydroxyacyl-CoA dehydrogenase (EC 1.1.1.35, 1.1.1.211), encoded by HSD17B10 and HADHA and HADH. PMID 7649996.
- 3,5-dioxo-12(R)-hydroxy-eicosa-(8E,10E,14Z)-trienoyl-CoA + CoA => 3-oxo-10(R)-hydroxy-octadeca-(6E,8E,12Z)-trienoyl-CoA + acetyl-CoA in the mitochondria. acetyl-CoA C-acyltransferase (EC 2.3.1.16, 1.1.1.211), encoded by HADHA and HADHB and ACAA2. PMID 7649996.
- 3-oxo-10(R)-hydroxy-octadeca-(6E,8E,12Z)-trienoyl-CoA + H2O => 3-oxo-10(R)-hydroxy-octadeca-(6E,8E,12Z)-trienoate + CoA + H+ in the mitochondria. palmitoyl-CoA hydrolase (3-oxo-10(R)-hydroxy-octadeca-(6E,8E,12Z)-trienoyl-CoA) (EC 3.1.2.2), encoded by ACOT7 or ACOT2 or BAAT or ACOT4 or ACOT1 or ACOT6. PMID 11673457.
- 5-oxo-6-trans-LTB4 + H+ + NADPH <=> 6,7-dihydro-5-oxo-LTB4 + NADP+ in the endoplasmic reticulum. cytochrome P450 (5-oxo-6-trans-LTB4), encoded by CYP3A43 or CYP2D6 or CYP3A5 or CYP2E1 or CYP2J2 or CYP1B1 or CYP2C9 or CYP2C8 or CYP1A1 or CYP1A2 or CYP4B1 or CYP2U1 or CYP3A4 or CYP2S1 or CYP4F11 or CYP4Z1 or CYP4F12 or CYP4F8 or CYP2F1 or CYP2A13 or CYP2A7 or CYP2A6.
- 6,7-dihydro-5-oxo-LTB4 + H+ + NADPH <=> 6,7-dihydro-LTB4 + NADP+ in the endoplasmic reticulum. unspecific monooxygenase (6,7-dihydro-5-oxo-LTB4) (EC 1.14.14.1), encoded by CYP3A43 or CYP2D6 or CYP3A5 or CYP2C18 or CYP2E1 or CYP2J2 or CYP1B1 or CYP2C9 or CYP2C8 or CYP1A1 or CYP1A2 or CYP4B1 or CYP2U1 or CYP3A4 or CYP2C19 or CYP2S1 or CYP4F11 or CYP4Z1 or CYP2B6 or CYP2F1 or CYP2A13 or CYP2A7 or CYP2A6. PMID 9694844.
- 6,7-dihydro-5-oxo-LTB4 + ATP + CoA => 5-oxo-12(R)-hydroxy-eicosa-(8E,10E,14Z)-trienoyl-CoA + AMP + PPi in the endoplasmic reticulum. long-chain-fatty-acid-CoA ligase (6,7-dihydro-5-oxo-LTB4) (EC 6.2.1.3), encoded by ACSL4 or ACSBG1 or ACSL3 or ACSBG2 or SLC27A2 or ACSL1 or ACSL6 or ACSL5. PMID 9784915.
- 5-oxo-6-trans-LTB4 + H+ + NADPH <=> 6,7-dihydro-5-oxo-LTB4 + NADP+ in the peroxisome. cytochrome P450 (5-oxo-6-trans-LTB4), encoded by CYP3A43 or CYP2D6 or CYP3A5 or CYP2C18 or CYP2E1 or CYP2J2 or CYP1B1 or CYP2C9 or CYP2C8 or CYP1A1 or CYP1A2 or CYP4B1 or CYP2U1 or CYP3A4 or CYP3A7 or CYP2S1 or CYP4F11 or CYP4Z1 or CYP4F12 or CYP4F8 or CYP2B6 or CYP2F1 or CYP2A13 or CYP2A7 or CYP2A6.
- 6,7-dihydro-5-oxo-LTB4 + H+ + NADPH <=> 6,7-dihydro-LTB4 + NADP+ in the peroxisome. unspecific monooxygenase (6,7-dihydro-5-oxo-LTB4) (EC 1.14.14.1), encoded by CYP3A43 or CYP2D6 or CYP3A5 or CYP2C18 or CYP2E1 or CYP2J2 or CYP1B1 or CYP2C8 or CYP1A1 or CYP1A2 or CYP4B1 or CYP2U1 or CYP3A4 or CYP2C19 or CYP2S1 or CYP4F11 or CYP4Z1 or CYP4F12 or CYP2B6 or CYP2F1 or CYP2A13 or CYP2A7 or CYP2A6. PMID 9694844.
- 6,7-dihydro-5-oxo-LTB4 + ATP + CoA => 5-oxo-12(R)-hydroxy-eicosa-(8E,10E,14Z)-trienoyl-CoA + AMP + PPi in the peroxisome. long-chain-fatty-acid-CoA ligase (6,7-dihydro-5-oxo-LTB4) (EC 6.2.1.3), encoded by ACSL4 or ACSBG1 or ACSL3 or ACSBG2 or SLC27A2 or ACSL1 or ACSL6 or ACSL5. PMID 9784915.
- 5-oxo-12(R)-hydroxy-eicosa-(8E,10E,14Z)-trienoyl-CoA + FAD => 5-oxo-12(R)-hydroxy-eicosa-(2E,8E,10E,14Z)-tetraenoyl-CoA + FADH2 in the peroxisome. acyl-CoA oxidase (5-oxo-12(R)-hydroxy-eicosa-(8E,10E,14Z)-trienoyl-CoA) (EC 1.3.3.6), encoded by ACOX3 or ACOX1. PMID 7649996.
- 5-oxo-12(R)-hydroxy-eicosa-(2E,8E,10E,14Z)-tetraenoyl-CoA + H2O => 3(S),12(R)-dihydroxy-5-oxo-eicosa-(8E,10E,14Z)-trienoyl-CoA in the peroxisome. enoyl-CoA hydratase (5-oxo-12(R)-hydroxy-eicosa-(2E,8E,10E,14Z)-tetraenoyl-CoA) (EC 4.2.1.17), encoded by HADHA and EHHADH and ECI1 and ECI2. PMID 7649996.
- 3(S),12(R)-dihydroxy-5-oxo-eicosa-(8E,10E,14Z)-trienoyl-CoA + NAD+ => 3,5-dioxo-12(R)-hydroxy-eicosa-(8E,10E,14Z)-trienoyl-CoA + H+ + NADH in the peroxisome. 3-hydroxyacyl-CoA dehydrogenase (EC 1.1.1.35, 1.1.1.211), encoded by ACAA1 and EHHADH and HSD17B4. PMID 7649996.
- 3,5-dioxo-12(R)-hydroxy-eicosa-(8E,10E,14Z)-trienoyl-CoA + CoA => 3-oxo-10(R)-hydroxy-octadeca-(6E,8E,12Z)-trienoyl-CoA + acetyl-CoA in the peroxisome. acetyl-CoA C-acyltransferase (EC 2.3.1.16), encoded by ACAA1 and MYO5B. PMID 7649996.
- 3-oxo-10(R)-hydroxy-octadeca-(6E,8E,12Z)-trienoyl-CoA + H2O => 3-oxo-10(R)-hydroxy-octadeca-(6E,8E,12Z)-trienoate + CoA + H+ in the peroxisome. palmitoyl-CoA hydrolase (3-oxo-10(R)-hydroxy-octadeca-(6E,8E,12Z)-trienoyl-CoA) (EC 3.1.2.2), encoded by ACOT7 or ACOT2 or BAAT or ACOT4 or ACOT1 or ACOT6. PMID 11673457.
- 5-oxo-(6E)-12-epi-LTB4 <=> 5-oxo-12-HETE in the cytosol. 5-oxo-(6E)-12-epi-LTB4 to 5-oxo-12-HETE conversion, no gene assigned. PMID 1326548, 7929234.
- 5-oxo-(6E)-12-epi-LTB4 + H+ + NADPH <=> 6-trans-12-epi-LTB4 + NADP+ in the cytosol. carbonyl reductase (NADPH) (5-oxo-(6E)-12-epi-LTB4) (EC 1.1.1.184), encoded by DHRS4 or CBR1 or CBR3. PMID 9694844.
- 5-oxo-(6E)-12-epi-LTB4 + H+ + NADPH <=> 6-trans-12-epi-LTB4 + NADP+ in the mitochondria. carbonyl reductase (NADPH) (5-oxo-(6E)-12-epi-LTB4) (EC 1.1.1.184), encoded by DHRS4 or CBR1 or CBR3. PMID 9694844.
- 5-oxo-(6E)-12-epi-LTB4 + H+ + NADPH <=> 6-trans-12-epi-LTB4 + NADP+ in the peroxisome. carbonyl reductase (NADPH) (5-oxo-(6E)-12-epi-LTB4) (EC 1.1.1.184), encoded by DHRS4 or CBR1 or CBR3. PMID 9694844.
- 5-oxo-(6E)-12-epi-LTB4 + H+ + NADPH <=> 6,7-dihydro-5-oxo-12-epi-LTB4 + NADP+ in the cytosol. unspecific monooxygenase (5-oxo-(6E)-12-epi-LTB4) (EC 1.14.14.1), encoded by CYP3A43 or CYP2D6 or CYP3A5 or CYP2E1 or CYP2J2 or CYP1B1 or CYP2C9 or CYP2C8 or CYP1A1 or CYP1A2 or CYP4B1 or CYP2U1 or CYP3A4 or CYP3A7 or CYP2C19 or CYP2S1 or CYP4F11 or CYP4Z1 or CYP4F12 or CYP4F8 or CYP2B6 or CYP2F1 or CYP2A13 or CYP2A7 or CYP2A6. PMID 9694844.
- 6,7-dihydro-12-epi-LTB4 + NADP+ <=> 6,7-dihydro-5-oxo-12-epi-LTB4 + H+ + NADPH in the cytosol. 6,7-dihydro-12-epi-LTB4 oxidation, no gene assigned.
- 6,7-dihydro-5-oxo-12-epi-LTB4 + ATP + CoA => 5-oxo-12(S)-hydroxy-eicosa-(8E,10E,14Z)-trienoyl-CoA + AMP + PPi in the cytosol. long-chain-fatty-acid-CoA ligase (6,7-dihydro-5-oxo-12-epi-LTB4) (EC 6.2.1.3), encoded by ACSL4 or ACSBG1 or ACSL3 or ACSBG2 or SLC27A2 or ACSL1 or ACSL6 or ACSL5. PMID 9784915.
- 5-oxo-(6E)-12-epi-LTB4 + H+ + NADPH <=> 6,7-dihydro-5-oxo-12-epi-LTB4 + NADP+ in the mitochondria. unspecific monooxygenase (5-oxo-(6E)-12-epi-LTB4) (EC 1.14.14.1), encoded by CYP3A43 or CYP2D6 or CYP3A5 or CYP2E1 or CYP2J2 or CYP1B1 or CYP2C9 or CYP2C8 or CYP1A1 or CYP1A2 or CYP4B1 or CYP2U1 or CYP3A4 or CYP3A7 or CYP2C19 or CYP2S1 or CYP4F11 or CYP4Z1 or CYP4F12 or CYP4F8 or CYP2B6 or CYP2F1 or CYP2A13 or CYP2A7 or CYP2A6. PMID 9694844.
- 6,7-dihydro-12-epi-LTB4 + NADP+ <=> 6,7-dihydro-5-oxo-12-epi-LTB4 + H+ + NADPH in the mitochondria. 6,7-dihydro-12-epi-LTB4 oxidation, no gene assigned.
- 6,7-dihydro-5-oxo-12-epi-LTB4 + ATP + CoA => 5-oxo-12(S)-hydroxy-eicosa-(8E,10E,14Z)-trienoyl-CoA + AMP + PPi in the mitochondria. long-chain-fatty-acid-CoA ligase (6,7-dihydro-5-oxo-12-epi-LTB4) (EC 6.2.1.3), encoded by ACSL4 or ACSBG1 or ACSL3 or ACSBG2 or SLC27A2 or ACSL1 or ACSL6 or ACSL5. PMID 9784915.
- 5-oxo-12(S)-hydroxy-eicosa-(8E,10E,14Z)-trienoyl-CoA + O2 => 5-oxo-12(S)-hydroxy-eicosa-(2E,8E,10E,14Z)-tetraenoyl-CoA + H2O2 in the mitochondria. acyl-CoA oxidase (5-oxo-12(S)-hydroxy-eicosa-(8E,10E,14Z)-trienoyl-CoA) (EC 1.3.3.6), encoded by ACOX3 or ACOX1. PMID 7649996.
- 5-oxo-12(S)-hydroxy-eicosa-(2E,8E,10E,14Z)-tetraenoyl-CoA + H2O => 3(S),12(S)-dihydroxy-5-oxo-eicosa-(8E,10E,14Z)-trienoyl-CoA in the mitochondria. hydroxyacyl-CoA dehydrogenase trifunctional multienzyme complex (EC 4.2.1.17), encoded by HADHA. PMID 7649996.
- 3(S),12(S)-dihydroxy-5-oxo-eicosa-(8E,10E,14Z)-trienoyl-CoA + NAD+ => 3,5-dioxo-12(S)-hydroxy-eicosa-(8E,10E,14Z)-trienoyl-CoA + H+ + NADH in the mitochondria. 3-hydroxyacyl-CoA dehydrogenase (EC 1.1.1.35, 1.1.1.211), encoded by HSD17B10 and HADHA and HADH. PMID 7649996.
- 3,5-dioxo-12(S)-hydroxy-eicosa-(8E,10E,14Z)-trienoyl-CoA + CoA => 3-oxo-10(S)-hydroxy-octadeca-(6E,8E,12Z)-trienoyl-CoA + acetyl-CoA in the mitochondria. acetyl-CoA C-acyltransferase (EC 2.3.1.16, 1.1.1.211), encoded by HADHA and HADHB and ACAA2. PMID 7649996.
- 3-oxo-10(S)-hydroxy-octadeca-(6E,8E,12Z)-trienoyl-CoA + H2O => 3-oxo-10(S)-hydroxy-octadeca-(6E,8E,12Z)-trienoate + CoA + H+ in the mitochondria. palmitoyl-CoA hydrolase (3-oxo-10(S)-hydroxy-octadeca-(6E,8E,12Z)-trienoyl-CoA) (EC 3.1.2.2), encoded by ACOT7 or ACOT2 or BAAT or ACOT4 or ACOT1 or ACOT6. PMID 11673457.
- 5-oxo-(6E)-12-epi-LTB4 + H+ + NADPH <=> 6,7-dihydro-5-oxo-12-epi-LTB4 + NADP+ in the endoplasmic reticulum. unspecific monooxygenase (5-oxo-(6E)-12-epi-LTB4) (EC 1.14.14.1), encoded by CYP3A43 or CYP2D6 or CYP3A5 or CYP2E1 or CYP2J2 or CYP1B1 or CYP2C9 or CYP2C8 or CYP1A1 or CYP1A2 or CYP4B1 or CYP2U1 or CYP3A4 or CYP3A7 or CYP2C19 or CYP2S1 or CYP4F11 or CYP4Z1 or CYP4F12 or CYP4F8 or CYP2B6 or CYP2F1 or CYP2A13 or CYP2A7 or CYP2A6. PMID 9694844.
- 6,7-dihydro-5-oxo-12-epi-LTB4 + ATP + CoA => 5-oxo-12(S)-hydroxy-eicosa-(8E,10E,14Z)-trienoyl-CoA + AMP + PPi in the endoplasmic reticulum. long-chain-fatty-acid-CoA ligase (6,7-dihydro-5-oxo-12-epi-LTB4) (EC 6.2.1.3), encoded by ACSL4 or ACSBG1 or ACSL3 or ACSBG2 or SLC27A2 or ACSL1 or ACSL6 or ACSL5. PMID 9784915.
- 5-oxo-(6E)-12-epi-LTB4 + H+ + NADPH <=> 6,7-dihydro-5-oxo-12-epi-LTB4 + NADP+ in the peroxisome. unspecific monooxygenase (5-oxo-(6E)-12-epi-LTB4) (EC 1.14.14.1), encoded by CYP3A43 or CYP2D6 or CYP3A5 or CYP2C18 or CYP2E1 or CYP2J2 or CYP1B1 or CYP2C8 or CYP1A1 or CYP1A2 or CYP4B1 or CYP2U1 or CYP3A4 or CYP3A7 or CYP2C19 or CYP2S1 or CYP4F11 or CYP4Z1 or CYP4F12 or CYP2B6 or CYP2F1 or CYP2A13 or CYP2A7 or CYP2A6. PMID 9694844.
- 6,7-dihydro-12-epi-LTB4 + NADP+ <=> 6,7-dihydro-5-oxo-12-epi-LTB4 + H+ + NADPH in the peroxisome. 6,7-dihydro-12-epi-LTB4 oxidation, no gene assigned.
- 6,7-dihydro-5-oxo-12-epi-LTB4 + ATP + CoA => 5-oxo-12(S)-hydroxy-eicosa-(8E,10E,14Z)-trienoyl-CoA + AMP + PPi in the peroxisome. long-chain-fatty-acid-CoA ligase (6,7-dihydro-5-oxo-12-epi-LTB4) (EC 6.2.1.3), encoded by ACSL4 or ACSBG1 or ACSL3 or ACSBG2 or SLC27A2 or ACSL1 or ACSL6 or ACSL5. PMID 9784915.
- 5-oxo-12(S)-hydroxy-eicosa-(8E,10E,14Z)-trienoyl-CoA + FAD => 5-oxo-12(S)-hydroxy-eicosa-(2E,8E,10E,14Z)-tetraenoyl-CoA + FADH2 in the peroxisome. acyl-CoA oxidase 3, pristanoyl (EC 1.3.3.6), encoded by ACOX3. PMID 7649996.
- 5-oxo-12(S)-hydroxy-eicosa-(2E,8E,10E,14Z)-tetraenoyl-CoA + H2O => 3(S),12(S)-dihydroxy-5-oxo-eicosa-(8E,10E,14Z)-trienoyl-CoA in the peroxisome. enoyl-CoA hydratase (5-oxo-12(S)-hydroxy-eicosa-(2E,8E,10E,14Z)-tetraenoyl-CoA) (EC 4.2.1.17), encoded by HADHA and EHHADH and ECI1 and ECI2. PMID 7649996.
- 3(S),12(S)-dihydroxy-5-oxo-eicosa-(8E,10E,14Z)-trienoyl-CoA + NAD+ => 3,5-dioxo-12(S)-hydroxy-eicosa-(8E,10E,14Z)-trienoyl-CoA + H+ + NADH in the peroxisome. 3-hydroxyacyl-CoA dehydrogenase (EC 1.1.1.35, 1.1.1.211), encoded by ACAA1 and EHHADH and HSD17B4. PMID 7649996.
- 3,5-dioxo-12(S)-hydroxy-eicosa-(8E,10E,14Z)-trienoyl-CoA + CoA => 3-oxo-10(S)-hydroxy-octadeca-(6E,8E,12Z)-trienoyl-CoA + acetyl-CoA in the peroxisome. acetyl-CoA C-acyltransferase (EC 2.3.1.16), encoded by ACAA1 and MYO5B. PMID 7649996.
- 3-oxo-10(S)-hydroxy-octadeca-(6E,8E,12Z)-trienoyl-CoA + H2O => 3-oxo-10(S)-hydroxy-octadeca-(6E,8E,12Z)-trienoate + CoA + H+ in the peroxisome. palmitoyl-CoA hydrolase (3-oxo-10(S)-hydroxy-octadeca-(6E,8E,12Z)-trienoyl-CoA) (EC 3.1.2.2), encoded by ACOT7 or ACOT2 or BAAT or ACOT4 or ACOT1 or ACOT6. PMID 11673457.
- 10,11-dihydro-LTB4 + H+ + NADPH + O2 => 20-OH-10,11-dihydro-LTB4 + H2O + NADP+ in the endoplasmic reticulum. leukotriene-B4 20-monooxygenase (10,11-dihydro-LTB4) (EC 1.14.14.94), encoded by CYP4F11 or CYP4F22 or CYP4F2 or CYP4F8 or CYP4F3. PMID 9862787, 8244977.
- 20-OH-10,11-dihydro-LTB4 + H+ + NADPH + O2 => 10,11-dihydro-20-dihydroxy-LTB4 + H2O + NADP+ in the endoplasmic reticulum. leukotriene-B4 20-monooxygenase (20-OH-10,11-dihydro-LTB4) (EC 1.14.14.94), encoded by CYP4F11 or CYP4F22 or CYP4F2 or CYP4F8 or CYP4F3. PMID 9862787, 8244977.
- 10,11-dihydro-20-dihydroxy-LTB4 + H+ + NADPH + O2 => 10,11-dihydro-20-trihydroxy-LTB4 + H2O + NADP+ in the endoplasmic reticulum. leukotriene-B4 20-monooxygenase (10,11-dihydro-20-dihydroxy-LTB4) (EC 1.14.14.94), encoded by CYP4F11 or CYP4F22 or CYP4F2 or CYP4F8 or CYP4F3. PMID 9862787, 8244977.
- 20-COOH-10,11-dihydro-LTB4 + NADP+ => 20-COOH-LTB4 + H+ + NADPH in the mitochondria. carbonyl reductase (NADPH) (20-COOH-10,11-dihydro-LTB4) (EC 1.1.1.184), encoded by DHRS4 or CBR1 or CBR3. PMID 9862787, 8847485.
- 20-COOH-LTB4 + CoA + FAD + H2O + NAD+ => 18-COOH-LTB4 + acetyl-CoA + FADH2 + H+ + NADH in the mitochondria. 20-COOH-LTB4 oxidation, no gene assigned.
- 20-COOH-LTB4 + ATP + CoA => 20-CoA-20-oxo-LTB4 + AMP + PPi in the mitochondria. long-chain-fatty-acid-CoA ligase (20-COOH-LTB4) (EC 6.2.1.3), encoded by ACSL4 or ACSBG1 or ACSL3 or ACSBG2 or SLC27A2 or ACSL1 or ACSL6 or ACSL5. PMID 9784915.
- 20-CoA-20-oxo-LTB4 + O2 => (18E)-20-oxo-20-CoA-LTB4 + H2O2 in the mitochondria. acyl-CoA oxidase (20-CoA-20-oxo-LTB4) (EC 1.3.3.6), encoded by ACADVL or ACADL or ACAD9. PMID 12054595.
- (18E)-20-oxo-20-CoA-LTB4 + H2O => 20-CoA-20-oxo-18r-hydroxy-LTB4 in the mitochondria. hydroxyacyl-CoA dehydrogenase trifunctional multienzyme complex (EC 4.2.1.17), encoded by HADHA. PMID 12054595.
- 20-CoA-20-oxo-18r-hydroxy-LTB4 + NAD+ => 18,20-dioxo-20-CoA-LTB4 + H+ + NADH in the mitochondria. 3-hydroxyacyl-CoA dehydrogenase (20-CoA-20-oxo-18r-hydroxy-LTB4) (EC 1.1.1.35, 1.1.1.211), encoded by HSD17B10 and HADHA and HADH. PMID 12054595.
- 18,20-dioxo-20-CoA-LTB4 + CoA => 18-CoA-18-oxo-dinor-LTB4 + acetyl-CoA in the mitochondria. acetyl-CoA C-acyltransferase (18,20-dioxo-20-CoA-LTB4) (EC 2.3.1.16, 1.1.1.211), encoded by HADHA and HADHB and ACAA2. PMID 12054595.
- 18-CoA-18-oxo-dinor-LTB4 + H2O => CoA + H+ + omega-carboxy-trinor-LTB4 in the mitochondria. palmitoyl-CoA hydrolase (18-CoA-18-oxo-dinor-LTB4) (EC 3.1.2.2), encoded by ACOT7 or ACOT2 or BAAT or ACOT4 or ACOT1 or ACOT6. PMID 11673457.
- 20-COOH-10,11-dihydro-LTB4 + NADP+ => 20-COOH-LTB4 + H+ + NADPH in the peroxisome. carbonyl reductase (NADPH) (20-COOH-10,11-dihydro-LTB4) (EC 1.1.1.184), encoded by DHRS4 or CBR1 or CBR3. PMID 9862787, 8847485.
- 20-COOH-LTB4 + ATP + CoA => 20-CoA-20-oxo-LTB4 + AMP + PPi in the peroxisome. long-chain-fatty-acid-CoA ligase (20-COOH-LTB4) (EC 6.2.1.3), encoded by ACSL4 or ACSBG1 or ACSL3 or ACSBG2 or SLC27A2 or ACSL1 or ACSL6 or ACSL5. PMID 9784915.
- 20-CoA-20-oxo-LTB4 + FAD => (18E)-20-oxo-20-CoA-LTB4 + FADH2 in the peroxisome. acyl-CoA oxidase (20-CoA-20-oxo-LTB4) (EC 1.3.3.6), encoded by ACOX3 or ACOX1. PMID 12054595.
- (18E)-20-oxo-20-CoA-LTB4 + H2O => 20-CoA-20-oxo-18r-hydroxy-LTB4 in the peroxisome. enoyl-CoA hydratase ((18E)-20-oxo-20-CoA-LTB4) (EC 4.2.1.17), encoded by HADHA and EHHADH and ECI1 and ECI2. PMID 12054595.
- 20-CoA-20-oxo-18r-hydroxy-LTB4 + NAD+ => 18,20-dioxo-20-CoA-LTB4 + H+ + NADH in the peroxisome. 3-hydroxyacyl-CoA dehydrogenase (20-CoA-20-oxo-18r-hydroxy-LTB4) (EC 1.1.1.35, 1.1.1.211), encoded by ACAA1 and EHHADH and HSD17B4. PMID 12054595.
- 18,20-dioxo-20-CoA-LTB4 + CoA => 18-CoA-18-oxo-dinor-LTB4 + acetyl-CoA in the peroxisome. acetyl-CoA C-acyltransferase (18,20-dioxo-20-CoA-LTB4) (EC 2.3.1.16), encoded by ACAA1 and MYO5B. PMID 12054595.
- 18-CoA-18-oxo-dinor-LTB4 + H2O => CoA + H+ + omega-carboxy-trinor-LTB4 in the peroxisome. palmitoyl-CoA hydrolase (18-CoA-18-oxo-dinor-LTB4) (EC 3.1.2.2), encoded by ACOT7 or ACOT2 or BAAT or ACOT4 or ACOT1 or ACOT6. PMID 11673457.
- 20-COOH-LTB4 + ATP + CoA => 20-CoA-20-oxo-LTB4 + AMP + PPi in the endoplasmic reticulum. long-chain-fatty-acid-CoA ligase (20-COOH-LTB4) (EC 6.2.1.3), encoded by ACSL4 or ACSBG1 or ACSL3 or ACSBG2 or SLC27A2 or ACSL1 or ACSL6 or ACSL5. PMID 9784915.
- 10,11-dihydro-LTB4 + ATP + CoA => 10,11-dihydro-LTB4-CoA + AMP + PPi in the endoplasmic reticulum. long-chain-fatty-acid-CoA ligase (10,11-dihydro-LTB4) (EC 6.2.1.3), encoded by ACSL4 or ACSBG1 or ACSL3 or ACSBG2 or SLC27A2 or ACSL1 or ACSL6 or ACSL5. PMID 9784915.
- H+ + leukotriene E4 + NADPH + O2 => 20-hydroxy-LTE4 + H2O + NADP+ in the peroxisome. leukotriene-E4 20-monooxygenase (leukotriene E4) (EC 1.14.13.34), no gene assigned. PMID 12054595.
- 20-hydroxy-LTE4 + NAD+ => 20-oxo-LTE4 + H+ + NADH in the peroxisome. alcohol dehydrogenase (20-hydroxy-LTE4) (EC 1.1.1.1), encoded by ADHFE1 or ADH6 or ADH1A or ADH7 or ADH5 or ADH4 or ADH1C. PMID 12054595.
- 20-oxo-LTE4 + H2O + NAD+ => 20-COOH-LTE4 + 2 H+ + NADH in the peroxisome. aldehyde dehydrogenase (NAD(+)) (20-oxo-LTE4) (EC 1.2.1.3), encoded by ALDH3A2 or ALDH2 or ALDH1B1 or ALDH9A1 or ALDH7A1. PMID 12054595.
- 20-COOH-LTE4 + ATP + CoA => 20-COOH-LTE4-CoA + AMP + PPi in the peroxisome. long-chain-fatty-acid-CoA ligase (20-COOH-LTE4) (EC 6.2.1.3), encoded by ACSL4 or ACSBG1 or ACSL3 or ACSBG2 or SLC27A2 or ACSL1 or ACSL6 or ACSL5. PMID 9784915.
- 20-COOH-LTE4-CoA + FAD => (18E)-20-oxo-20-CoA-LTE4 + FADH2 in the peroxisome. acyl-CoA oxidase (20-COOH-LTE4-CoA) (EC 1.3.3.6), encoded by ACOX3 or ACOX1. PMID 12054595.
- (18E)-20-oxo-20-CoA-LTE4 + H2O => 18(R)-hydroxy-20-oxo-20-CoA-LTE4 in the peroxisome. enoyl-CoA hydratase ((18E)-20-oxo-20-CoA-LTE4) (EC 4.2.1.17), encoded by HADHA and EHHADH and ECI1 and ECI2. PMID 12054595.
- 18(R)-hydroxy-20-oxo-20-CoA-LTE4 + NAD+ => 20-COOH-18-oxo-LTE4-CoA + H+ + NADH in the peroxisome. 3-hydroxyacyl-CoA dehydrogenase (18(R)-hydroxy-20-oxo-20-CoA-LTE4) (EC 1.1.1.35, 1.1.1.211), encoded by ACAA1 and EHHADH and HSD17B4. PMID 12054595, 12054595.
- 20-COOH-18-oxo-LTE4-CoA + CoA => acetyl-CoA + omega-COOH-dinor-LTE4-CoA in the peroxisome. acetyl-CoA C-acyltransferase (20-COOH-18-oxo-LTE4-CoA) (EC 2.3.1.16), encoded by ACAA1 and MYO5B. PMID 12054595.
- 18-COOH-LTE4 + CoA + H+ <=> H2O + omega-COOH-dinor-LTE4-CoA in the peroxisome. palmitoyl-CoA hydrolase (18-COOH-LTE4) (EC 3.1.2.2), encoded by ACOT7 or ACOT2 or BAAT or ACOT4 or ACOT1 or ACOT6. PMID 11673457.
- FAD + omega-COOH-dinor-LTE4-CoA => 18-COOH-(16E)-dinor-LTE5-CoA + FADH2 in the peroxisome. acyl-CoA oxidase (omega-COOH-dinor-LTE4-CoA) (EC 1.3.3.6), encoded by ACAA1 or ACOX3 or ACOX1 or ACOX2. PMID 12054595.
- 18-COOH-(15E)-dinor-LTE4-CoA + NADP+ <=> 18-COOH-(16E)-dinor-LTE5-CoA + H+ + NADPH in the peroxisome. 2,4-dienoyl-CoA reductase (18-COOH-(15E)-dinor-LTE4-CoA) (EC 1.3.1.34), encoded by DECR2. PMID 12054595.
- 16e-18-oxo-18-CoA-dinor-LTE4 <=> 18-COOH-(15E)-dinor-LTE4-CoA in the peroxisome. Delta(3)-Delta(2)-enoyl-CoA isomerase (16e-18-oxo-18-CoA-dinor-LTE4) (EC 5.3.3.8), encoded by HADHA and EHHADH and ECI1 and ECI2. PMID 12054595.
- 16e-18-oxo-18-CoA-dinor-LTE4 + H2O => 16(S)-hydroxy-18-oxo-18-CoA-LTE4 in the peroxisome. enoyl-CoA hydratase (16e-18-oxo-18-CoA-dinor-LTE4) (EC 4.2.1.17), encoded by HADHA and EHHADH and ECI1 and ECI2. PMID 12054595.
- 16(S)-hydroxy-18-oxo-18-CoA-LTE4 + NAD+ => 16,18-oxo-18-CoA-dinor-LTE4 + H+ + NADH in the peroxisome. 3-hydroxyacyl-CoA dehydrogenase (16(S)-hydroxy-18-oxo-18-CoA-LTE4) (EC 1.1.1.35, 1.1.1.211), encoded by ACAA1 and EHHADH and HSD17B4. PMID 12054595, 12054595.
- 16e-18-oxo-18-CoA-dinor-LTE4 + CoA + H2O => acetyl-CoA + 5 H+ + omega-COOH-tetranor-LTE3-CoA in the peroxisome. acetyl-CoA C-acyltransferase (16e-18-oxo-18-CoA-dinor-LTE4) (EC 2.3.1.16), encoded by ACAA1 and MYO5B.
- H+ + H2O + omega-COOH-tetranor-LTE3-CoA => CoA + omega-COOH-tetranor-LTE3 in the peroxisome. choloyl-CoA hydrolase (omega-COOH-tetranor-LTE3-CoA) (EC 3.1.2.27, 2.3.1.65), encoded by ACOT8 or BAAT.
- FAD + 3 H+ + omega-COOH-tetranor-LTE3-CoA => (13E)-tetranor-16-oxo-16-CoA-LTE4 + FADH2 in the peroxisome. acyl-CoA oxidase (omega-COOH-tetranor-LTE3-CoA) (EC 1.3.3.6), encoded by ACOX3 or ACOX1.
- (13E)-tetranor-16-oxo-16-CoA-LTE4 + H2O => (13E)-tetranor-16-carboxy-LTE4 + CoA + H+ in the peroxisome. palmitoyl-CoA hydrolase ((13E)-tetranor-16-oxo-16-CoA-LTE4) (EC 3.1.2.2), encoded by ACOT7 or ACOT2 or BAAT or ACOT4 or ACOT1 or ACOT6. PMID 11673457.

Subsystem: Leukotriene metabolism